Cellulomonas_SEED_model (itsamit/GCM): Inositol phosphate metabolism
Organism: an organism or community that the file does not name
5 reactions and 5 genes.
The model file names no subsystems; reactions are grouped by the subsystem or pathway that their identifiers have in BiGG, VMH, KEGG or MetaCyc, so a group may be only a fragment of its pathway.

1. 1D myo Inositol 1 phosphate phosphohydrolase (rxn00881_c0), EC 3.1.3.25
   H2O + Inositol → Phosphate + L-Inositol  (cytosol_0)
   Genes: fig|6666666.1000126.peg.1191

2. 1-phosphatidyl-1D-myo-inositol-3,4-bisphosphate 4-phosphohydrolase (rxn07230_c0), EC 3.1.3.66
   H2O + 1-Phosphatidyl-1D-myo-inositol 3,4-bisphosphate ⇌ Phosphate + H+ + 1-Phosphatidyl-1D-myo-inositol  (cytosol_0)
   Genes: fig|6666666.1000126.peg.1648

3. D-myo-Inositol-3,4-bisphosphate 4-phosphohydrolase (rxn03035_c0), EC 3.1.3.66
   H2O + Inositol 3,4-bisphosphate ⇌ Phosphate + 2 H+ + Inositol  (cytosol_0)
   Genes: fig|6666666.1000126.peg.1648

4. myo inositol hexakisphosphate 4 phosphohydrolase (rxn02418_c0), EC 3.1.3.26, 3.1.3.62
   H2O + Phytate ⇌ Phosphate + H+ + Inositol 1,2,3,5,6-pentakisphosphate  (cytosol_0)
   Genes: fig|6666666.1000126.peg.2102 or fig|6666666.1000126.peg.2059 or fig|6666666.1000126.peg.785

5. 1D myo Inositol 4 phosphate phosphohydrolase (rxn00882_c0), EC 3.1.3.25
   H2O + Inositol → Phosphate + L-Inositol  (cytosol_0)
   Genes: fig|6666666.1000126.peg.1191

Genes: fig|6666666.1000126.peg.1191, fig|6666666.1000126.peg.1648, fig|6666666.1000126.peg.2102, fig|6666666.1000126.peg.2059, fig|6666666.1000126.peg.785